filtered-Reactions.tbl (DriesClose/Validation-PaRMMoSaHN): phosphatidylethanolamine biosynthesis I
Organism: an organism or community that the file does not name
17 reactions and 1 gene.

1. Phsophatidyl-L-serine carboxy-lyase, EC 4.1.1.65
   H+ + ps_BS -> CO2 + Phosphatidylethanolamine  (cytosol)
   Genes: OCPOBL_02745

2. Phosphatidylserine decarboxylase (n-C12:0), EC 4.1.1.65
   2 H+ + phosphatidylserine didodecanoyl -> CO2 + phosphatidylethanolamine didodecanoyl  (cytosol)
   Genes: OCPOBL_02745

3. Phosphatidylserine decarboxylase (n-C14:0), EC 4.1.1.65
   2 H+ + phosphatidylserine ditetradecanoyl -> CO2 + phosphatidylethanolamine ditetradecanoyl  (cytosol)
   Genes: OCPOBL_02745

4. Phosphatidylserine decarboxylase (n-C14:1), EC 4.1.1.65
   2 H+ + phosphatidylserine ditetradec-7-enoyl -> CO2 + phosphatidylethanolamine ditetradec-7-enoyl  (cytosol)
   Genes: OCPOBL_02745

5. Phosphatidylserine decarboxylase (n-C16:0), EC 4.1.1.65
   2 H+ + phosphatidylserine dihexadecanoyl -> CO2 + phosphatidylethanolamine dihexadecanoyl  (cytosol)
   Genes: OCPOBL_02745

6. Phosphatidylserine decarboxylase (n-C16:1), EC 4.1.1.65
   2 H+ + phosphatidylserine dihexadec-9-enoyl -> CO2 + phosphatidylethanolamine dihexadec-9enoyl  (cytosol)
   Genes: OCPOBL_02745

7. Phosphatidylserine decarboxylase (n-C18:0), EC 4.1.1.65
   2 H+ + phosphatidylserine dioctadecanoyl -> CO2 + phosphatidylethanolamine dioctadecanoyl  (cytosol)
   Genes: OCPOBL_02745

8. Phosphatidylserine decarboxylase (n-C18:1), EC 4.1.1.65
   2 H+ + phosphatidylserine dioctadec-11-enoyl -> CO2 + phosphatidylethanolamine dioctadec-11-enoyl  (cytosol)
   Genes: OCPOBL_02745

9. Phosphatidylserine decarboxylase (Ecoli), EC 4.1.1.65
   H+ + phosphatidylserine (Ecoli) -> CO2 + Phosphatidylethanolamine (Ecoli)  (cytosol)
   Genes: OCPOBL_02745

10. isoheptadecanoyl-phosphatidylserine decarboxylase, EC 4.1.1.65
   2 H+ + Diisoheptadecanoylphosphatidylserine <-> CO2 + Diisoheptadecanoylphosphatidylethanolamine  (cytosol)
   Genes: OCPOBL_02745

11. anteisoheptadecanoyl-phosphatidylserine decarboxylase, EC 4.1.1.65
   2 H+ + Dianteisoheptadecanoylphosphatidylserine <-> CO2 + Dianteisoheptadecanoylphosphatidylethanolamine  (cytosol)
   Genes: OCPOBL_02745

12. isotetradecanoyl-phosphatidylserine decarboxylase, EC 4.1.1.65
   2 H+ + Diisotetradecanoylphosphatidylserine <-> CO2 + Diisotetradecanoylphosphatidylethanolamine  (cytosol)
   Genes: OCPOBL_02745

13. isopentadecanoyl-phosphatidylserine decarboxylase, EC 4.1.1.65
   2 H+ + Diisopentadecanoylphosphatidylserine <-> CO2 + Diisopentadecanoylphosphatidylethanolamine  (cytosol)
   Genes: OCPOBL_02745

14. anteisopentadecanoyl-phosphatidylserine decarboxylase, EC 4.1.1.65
   2 H+ + Dianteisopentadecanoylphosphatidylserine <-> CO2 + Dianteisopentadecanoylphosphatidylethanolamine  (cytosol)
   Genes: OCPOBL_02745

15. isohexadecanoyl-phosphatidylserine decarboxylase, EC 4.1.1.65
   2 H+ + Diisohexadecanoylphosphatidylserine <-> CO2 + Diisohexadecanoylphosphatidylethanolamine  (cytosol)
   Genes: OCPOBL_02745

16. archaetidylserine decarboxylase, EC 4.1.1.65
   H+ + 2,3-O-phytanyl-sn-glycero-1-phosphoserine -> CO2 + 2,3-O-phytanyl-sn-glycero-1-phosphoethanolamine  (cytosol)
   Genes: OCPOBL_02745

17. hydroxyarchaetidylserine decarboxylase, EC 4.1.1.65
   H+ + 2-O-(3’-hydroxy)phytanyl-3-O-phytanyl-sn-glycero-l-phosphoserine -> CO2 + 2-O-(3’-hydroxy)phytanyl-3-O-phytanyl-sn-glycero-l-phosphoethanolamine  (cytosol)
   Genes: OCPOBL_02745